gapfilled_cpd00087_c0 (C-CoMP-STC/GEM-mit1002): Histidine metabolism
Organism: an organism or community that the file does not name
18 reactions and 14 genes.
The model file names no subsystems; reactions are grouped by the subsystem or pathway that their identifiers have in BiGG, VMH, KEGG or MetaCyc, so a group may be only a fragment of its pathway.

1. 5-Amino-2-oxopentanoate:2-oxoglutarate aminotransferase, EC 2.6.1.9
   2-Oxoglutarate + L-histidinol-phosphate <-> L-Glutamate + imidazole acetol-phosphate  (cytosol)
   Genes: 2548

2. N-Formimino-L-glutamate formiminohydrolase, EC 3.5.3.8
   L-Glutamate + Formamide -> H2O + N-Formimino-L-glutamate  (cytosol)
   Genes: 878

3. N-Formimino-L-glutamate iminohydrolase, EC 3.5.3.13
   H2O + N-Formimino-L-glutamate <-> NH3 + N-Formyl-L-glutamate  (cytosol)

4. N-Formyl-L-glutamate amidohydrolase, EC 3.5.1.68
   H2O + N-Formyl-L-glutamate <-> L-Glutamate + Formate  (cytosol)

5. 5-Formiminotetrahydrofolate:L-glutamate N-formiminotransferase, EC 2.1.2.5
   L-Glutamate + 5-Formiminotetrahydrofolate <-> Tetrahydrofolate + N-Formimino-L-glutamate  (cytosol)

6. 1-(5-phospho-D-ribosyl)-ATP:diphosphate phospho-alpha-D-ribosyl-transferase, EC 2.4.2.17
   ATP + PRPP -> PPi + H+ + Phosphoribosyl-ATP  (cytosol)
   Genes: 2546

7. Phosphoribosyl-ATP pyrophosphohydrolase, EC 3.6.1.31
   H2O + Phosphoribosyl-ATP -> PPi + 2 H+ + Phosphoribosyl-AMP  (cytosol)
   Genes: 2553

8. 1-(5-phospho-D-ribosyl)-AMP 1,6-hydrolase, EC 3.5.4.19
   H2O + Phosphoribosyl-AMP <-> phosphoribosylformiminoaicar-phosphate  (cytosol)
   Genes: 2553

9. N-(5'-Phospho-D-ribosylformimino)-5-amino-1- (5''-phospho-D-ribosyl)-4-imidazolecarboxamide ketol-isomerase, EC 5.3.1.16
   H+ + phosphoribosylformiminoaicar-phosphate <-> phosphoribulosylformimino-AICAR-phosphate  (cytosol)
   Genes: 2551

10. Imidazole-glycerol-3-phosphate synthase, EC 2.4.2.-, 4.1.3.-, 4.3.2.10
   L-Glutamine + phosphoribulosylformimino-AICAR-phosphate -> L-Glutamate + 2 H+ + D-erythro-imidazol-glycerol-phosphate + AICAR  (cytosol)
   Genes: 2550 or 2552

11. D-erythro-1-(Imidazol-4-yl)glycerol 3-phosphate hydro-lyase, EC 4.2.1.19
   D-erythro-imidazol-glycerol-phosphate -> H2O + imidazole acetol-phosphate  (cytosol)
   Genes: 2549

12. L-Histidinol-phosphate phosphohydrolase, EC 3.1.3.15
   H2O + L-histidinol-phosphate -> Phosphate + L-Histidinol  (cytosol)
   Genes: 2549

13. L-Histidinol:NAD+ oxidoreductase, EC 1.1.1.23
   NAD + L-Histidinol <-> NADH + H+ + L-Histidinal  (cytosol)
   Genes: 2547

14. L-Histidinal:NAD+ oxidoreductase, EC 1.1.1.23
   H2O + NAD + L-Histidinal -> NADH + 2 H+ + L-Histidine  (cytosol)
   Genes: 2547

15. L-histidine ammonia-lyase (urocanate-forming), EC 4.3.1.3
   L-Histidine -> NH3 + Urocanate  (cytosol)
   Genes: 882

16. 4,5-Dihydro-4-oxo-5-imidazolepropanoate hydro-lyase, EC 4.2.1.49
   H+ + 4-Imidazolone-5-propanoate <-> H2O + Urocanate  (cytosol)
   Genes: 881

17. 4-imidazolone-5-propanoate amidohydrolase, EC 3.5.2.7
   H2O + H+ + 4-Imidazolone-5-propanoate -> N-Formimino-L-glutamate  (cytosol)
   Genes: 879

18. Imidazole acetaldehyde:NAD+ oxidoreductase, EC 1.2.1.3
   H2O + NAD + Imidazole acetaldehyde -> NADH + 2 H+ + 4-Imidazoleacetate  (cytosol)
   Genes: 517 or 3212

Genes: 2548, 882, 2546, 2549, 2547, 2553, 2551, 879, 2550, 2552, 517, 3212, 878, 881